Phosphatidylcholine Biosynthesis PC(18:3(6Z,9Z,12Z)/14:1(9Z)) (SMP0014477, PW015348)

Organism: Homo sapiens
Category: Metabolite Pathway / Metabolic

Summary:
Phosphatidylcholines (PC) are a class of phospholipids that incorporate a phosphocholine headgroup into a diacylglycerol backbone. They are the most abundant phospholipid in eukaryotic cell membranes and has both structural and signalling roles. In eukaryotes, there exist two phosphatidylcholine biosynthesis pathways: the Kennedy pathway and the methylation pathway. The Kennedy pathway begins with the direct phosphorylation of free choline into phosphocholine followed by conversion into CDP-choline and subsequently phosphatidylcholine. It is the major synthesis route in animals. The methylation pathway involves the 3 successive methylations of phosphatidylethanolamine to form phosphatidylcholine. The first reaction of the Kennedy pathway involves the cytosol-localized enzyme choline/ethanolamine kinase catalyzing the conversion of choline into phosphocholine. Second, choline-phosphate cytidylyltransferase, localized to the endoplasmic reticulum membrane, catalyzes the conversion of phosphocholine to CDP-choline. Last, choline/ethanolaminephosphotransferase catalyzes phosphatidylcholine biosynthesis from CDP-choline. It requires either magnesium or manganese ions as cofactors. A parallel Kennedy pathway forms phosphatidylethanolamine from ethanolamine - the only difference being a different enzyme, ethanolamine-phosphate cytidylyltransferase, catalyzing the second step. Phosphatidylethanolamine is also synthesized from phosphatidylserine in the mitochondrial membrane by phosphatidylserine decarboxylase. Phosphatidylethanolamine funnels into the methylation pathway in which phosphatidylethanolamine N-methyltransferase (PEMT) then catalyzes three sequential N-methylation steps to convert phosphatidylethanolamine to phosphatidylcholine. PEMT uses S-adenosyl-L-methionine as a methyl donor.

Reactions:
1. Ethanolamine + Adenosine triphosphate => Adenosine diphosphate + Hydrogen Ion + O-Phosphoethanolamine; catalyst: Choline kinase alpha (CHKA); EC 2.7.1.82
2. Cytidine triphosphate + O-Phosphoethanolamine => CDP-Ethanolamine + Pyrophosphate; catalyst: Ethanolamine-phosphate cytidylyltransferase (PCYT2); EC 2.7.7.14
3. DG(18:3(6Z,9Z,12Z)/14:1(9Z)/0:0) + CDP-Ethanolamine => Cytidine monophosphate + PE(18:3(6Z,9Z,12Z)/14:1(9Z)); catalyst: Choline/ethanolaminephosphotransferase 1 (CEPT1)
4. PE(18:3(6Z,9Z,12Z)/14:1(9Z)) + S-Adenosylmethionine => S-Adenosylhomocysteine + PE-NMe(18:3(6Z,9Z,12Z)/14:1(9Z)); catalyst: Phosphatidylethanolamine N-methyltransferase (PEMT)
5. PE-NMe(18:3(6Z,9Z,12Z)/14:1(9Z)) + S-Adenosylmethionine => S-Adenosylhomocysteine + PE-NMe2(18:3(6Z,9Z,12Z)/14:1(9Z)); catalyst: Phosphatidylethanolamine N-methyltransferase (PEMT); EC 2.1.1.71
6. PE-NMe2(18:3(6Z,9Z,12Z)/14:1(9Z)) + S-Adenosylmethionine => PC(18:3(6Z,9Z,12Z)/14:1(9Z)) + S-Adenosylhomocysteine; catalyst: Phosphatidylethanolamine N-methyltransferase (PEMT); EC 2.1.1.71
7. Choline + Adenosine triphosphate => Adenosine diphosphate + Phosphorylcholine; catalyst: Choline kinase alpha (CHKA)
8. Cytidine triphosphate + Phosphorylcholine => CDP-Choline + Pyrophosphate; catalyst: Choline-phosphate cytidylyltransferase A (PCYT1A); EC 2.7.7.15
9. DG(18:3(6Z,9Z,12Z)/14:1(9Z)/0:0) + CDP-Choline => Cytidine monophosphate + PC(18:3(6Z,9Z,12Z)/14:1(9Z)) + Hydrogen Ion; catalyst: Choline/ethanolaminephosphotransferase 1 (CEPT1)
10. PS(18:3(6Z,9Z,12Z)/14:1(9Z)) => PE(18:3(6Z,9Z,12Z)/14:1(9Z)) + Carbon dioxide; catalyst: Phosphatidylserine decarboxylase proenzyme (PISD)

Proteins:
Phosphatidylethanolamine N-methyltransferase (PEMT, Q9UBM1); Phosphatidylserine decarboxylase proenzyme (PISD, Q9UG56); Ethanolamine-phosphate cytidylyltransferase (PCYT2, Q99447); Choline/ethanolaminephosphotransferase 1 (CEPT1, Q9Y6K0); Choline kinase alpha (CHKA, P35790); Choline-phosphate cytidylyltransferase A (PCYT1A, P49585)

Metabolites:
Adenosine diphosphate; Adenosine triphosphate; CDP-Choline; CDP-Ethanolamine; Carbon dioxide; Choline; Cytidine monophosphate; Cytidine triphosphate; DG(18:3(6Z,9Z,12Z)/14:1(9Z)/0:0); Ethanolamine; Hydrogen Ion; O-Phosphoethanolamine; PC(18:3(6Z,9Z,12Z)/14:1(9Z)); PE(18:3(6Z,9Z,12Z)/14:1(9Z)); PE-NMe(18:3(6Z,9Z,12Z)/14:1(9Z)); PE-NMe2(18:3(6Z,9Z,12Z)/14:1(9Z)); PS(18:3(6Z,9Z,12Z)/14:1(9Z)); Phosphorylcholine; Pyrophosphate; S-Adenosylhomocysteine; S-Adenosylmethionine

References:
PMID 19915674, PMID 22791820, PMID 10893425, PMID 24387990, PMID 24387991, PMID 7918629, PMID 9083101, PMID 14702039